Bacteroides xylanisolvens SD CC 1b (cgj-tang/MAMBO_MCMC_run): Cell Envelope Biosynthesis
Organism: Bacteroides xylanisolvens SD CC 1b
53 reactions and 38 genes.
The model file names no subsystems; reactions are grouped by the subsystem or pathway that their identifiers have in BiGG, VMH, KEGG or MetaCyc, so a group may be only a fragment of its pathway.

1. 3-oxoacyl-[acyl-carrier-protein] reductase (n-C4:0) (3OAR40), EC 1.1.1.100
   Acetoacetyl-ACP + H+ + NADPH <-> (3R)-3-Hydroxyacyl-[acyl-carrier protein] + NADP+  (cytosol)
   Genes: 0000000.0.peg.2827 [g9] or 0000000.0.peg.3794 [g10] or 0000000.0.peg.3996 [g11]

2. 3-hydroxyacyl-[acyl-carrier-protein] dehydratase (n-C4:0) (3HAD40), EC 4.2.1.59
   (3R)-3-Hydroxyacyl-[acyl-carrier protein] -> But-2-enoyl-[acyl-carrier protein] + H2O  (cytosol)
   Genes: 0000000.0.peg.1758 [g7]

3. enoyl-[acyl-carrier-protein] reductase (NADH) (n-C4:0) (EAR40x), EC 1.3.1.9
   But-2-enoyl-[acyl-carrier protein] + H+ + NADH -> Butyryl-ACP (n-C4:0ACP) + NAD+  (cytosol)
   Genes: 0000000.0.peg.1769 [g265]

4. 3-oxoacyl-[acyl-carrier-protein] synthase (n-C6:0) (3OAS60), EC 2.3.1.41
   Butyryl-ACP (n-C4:0ACP) + H+ + Malonyl-[acyl-carrier protein] -> 3-Oxohexanoyl-[acyl-carrier protein] + acyl carrier protein + CO2  (cytosol)
   Genes: 0000000.0.peg.2154 [g12] and 0000000.0.peg.2760 [g13] and 0000000.0.peg.3471 [g14] and 0000000.0.peg.941 [g15]

5. 3-oxoacyl-[acyl-carrier-protein] reductase (n-C6:0) (3OAR60), EC 1.1.1.100
   3-Oxohexanoyl-[acyl-carrier protein] + H+ + NADPH <-> (R)-3-Hydroxyhexanoyl-[acyl-carrier protein] + NADP+  (cytosol)
   Genes: 0000000.0.peg.2827 [g9] or 0000000.0.peg.3794 [g10] or 0000000.0.peg.3996 [g11]

6. 3-hydroxyacyl-[acyl-carrier-protein] dehydratase (n-C6:0) (3HAD60), EC 4.2.1.59
   (R)-3-Hydroxyhexanoyl-[acyl-carrier protein] -> H2O + trans-Hex-2-enoyl-[acyl-carrier protein]  (cytosol)
   Genes: 0000000.0.peg.1758 [g7]

7. enoyl-[acyl-carrier-protein] reductase (NADH) (n-C6:0) (EAR60x), EC 1.3.1.9
   H+ + NADH + trans-Hex-2-enoyl-[acyl-carrier protein] -> Hexanoyl-ACP (n-C6:0ACP) + NAD+  (cytosol)
   Genes: 0000000.0.peg.1769 [g265]

8. 3-oxoacyl-[acyl-carrier-protein] synthase (n-C8:0) (3OAS80), EC 2.3.1.41
   H+ + Hexanoyl-ACP (n-C6:0ACP) + Malonyl-[acyl-carrier protein] -> 3-Oxooctanoyl-[acyl-carrier protein] + acyl carrier protein + CO2  (cytosol)
   Genes: 0000000.0.peg.2154 [g12] and 0000000.0.peg.2760 [g13] and 0000000.0.peg.3471 [g14] and 0000000.0.peg.941 [g15]

9. 3-oxoacyl-[acyl-carrier-protein] reductase (n-C8:0) (3OAR80), EC 1.1.1.100
   3-Oxooctanoyl-[acyl-carrier protein] + H+ + NADPH <-> (R)-3-Hydroxyoctanoyl-[acyl-carrier protein] + NADP+  (cytosol)
   Genes: 0000000.0.peg.2827 [g9] or 0000000.0.peg.3794 [g10] or 0000000.0.peg.3996 [g11]

10. 3-hydroxyacyl-[acyl-carrier-protein] dehydratase (n-C8:0) (3HAD80), EC 4.2.1.59
   (R)-3-Hydroxyoctanoyl-[acyl-carrier protein] -> H2O + trans-Oct-2-enoyl-[acyl-carrier protein]  (cytosol)
   Genes: 0000000.0.peg.1758 [g7]

11. enoyl-[acyl-carrier-protein] reductase (NADH) (n-C8:0) (EAR80x), EC 1.3.1.9
   H+ + NADH + trans-Oct-2-enoyl-[acyl-carrier protein] -> NAD+ + Octanoyl-ACP (n-C8:0ACP)  (cytosol)
   Genes: 0000000.0.peg.1769 [g265]

12. 3-oxoacyl-[acyl-carrier-protein] synthase (n-C10:0) (3OAS100), EC 2.3.1.41
   H+ + Malonyl-[acyl-carrier protein] + Octanoyl-ACP (n-C8:0ACP) -> 3-Oxodecanoyl-[acyl-carrier protein] + acyl carrier protein + CO2  (cytosol)
   Genes: 0000000.0.peg.2154 [g12] and 0000000.0.peg.2760 [g13] and 0000000.0.peg.3471 [g14] and 0000000.0.peg.941 [g15]

13. 3-oxoacyl-[acyl-carrier-protein] reductase (n-C10:0) (3OAR100), EC 1.1.1.100
   3-Oxodecanoyl-[acyl-carrier protein] + H+ + NADPH <-> (R)-3-Hydroxydecanoyl-[acyl-carrier protein] + NADP+  (cytosol)
   Genes: 0000000.0.peg.2827 [g9] or 0000000.0.peg.3794 [g10] or 0000000.0.peg.3996 [g11]

14. 3-hydroxyacyl-[acyl-carrier-protein] dehydratase (n-C10:0) (3HAD100), EC 4.2.1.59
   (R)-3-Hydroxydecanoyl-[acyl-carrier protein] -> H2O + trans-Dec-2-enoyl-[acyl-carrier protein]  (cytosol)
   Genes: 0000000.0.peg.1758 [g7]

15. enoyl-[acyl-carrier-protein] reductase (NADH) (n-C10:0) (EAR100x), EC 1.3.1.9
   H+ + NADH + trans-Dec-2-enoyl-[acyl-carrier protein] -> Decanoyl-ACP (n-C10:0ACP) + NAD+  (cytosol)
   Genes: 0000000.0.peg.1769 [g265]

16. 3-oxoacyl-[acyl-carrier-protein] synthase (n-C12:0) (3OAS120), EC 2.3.1.41
   Decanoyl-ACP (n-C10:0ACP) + H+ + Malonyl-[acyl-carrier protein] -> 3-Oxododecanoyl-[acyl-carrier protein] + acyl carrier protein + CO2  (cytosol)
   Genes: 0000000.0.peg.2154 [g12] and 0000000.0.peg.2760 [g13] and 0000000.0.peg.3471 [g14] and 0000000.0.peg.941 [g15]

17. 3-oxoacyl-[acyl-carrier-protein] reductase (n-C12:0) (3OAR120), EC 1.1.1.100
   3-Oxododecanoyl-[acyl-carrier protein] + H+ + NADPH <-> (R)-3-Hydroxydodecanoyl-[acyl-carrier protein] + NADP+  (cytosol)
   Genes: 0000000.0.peg.2827 [g9] or 0000000.0.peg.3794 [g10] or 0000000.0.peg.3996 [g11]

18. 3-hydroxyacyl-[acyl-carrier-protein] dehydratase (n-C12:0) (3HAD120), EC 4.2.1.59
   (R)-3-Hydroxydodecanoyl-[acyl-carrier protein] -> H2O + trans-Dodec-2-enoyl-[acyl-carrier protein]  (cytosol)
   Genes: 0000000.0.peg.1758 [g7]

19. enoyl-[acyl-carrier-protein] reductase (NADH) (n-C12:0) (EAR120x), EC 1.3.1.9
   H+ + NADH + trans-Dodec-2-enoyl-[acyl-carrier protein] -> Dodecanoyl-ACP (n-C12:0ACP) + NAD+  (cytosol)
   Genes: 0000000.0.peg.1769 [g265]

20. 3-oxoacyl-[acyl-carrier-protein] synthase (n-C14:0) (3OAS140), EC 2.3.1.41
   Dodecanoyl-ACP (n-C12:0ACP) + H+ + Malonyl-[acyl-carrier protein] -> 3-Oxotetradecanoyl-[acyl-carrier protein] + acyl carrier protein + CO2  (cytosol)
   Genes: 0000000.0.peg.2154 [g12] and 0000000.0.peg.2760 [g13] and 0000000.0.peg.3471 [g14] and 0000000.0.peg.941 [g15]

21. 3-oxoacyl-[acyl-carrier-protein] reductase (n-C14:0) (3OAR140), EC 1.1.1.100
   3-Oxotetradecanoyl-[acyl-carrier protein] + H+ + NADPH <-> (R)-3-Hydroxytetradecanoyl-[acyl-carrier protein] + NADP+  (cytosol)
   Genes: 0000000.0.peg.2827 [g9] or 0000000.0.peg.3794 [g10] or 0000000.0.peg.3996 [g11]

22. 3-hydroxyacyl-[acyl-carrier-protein] dehydratase (n-C14:0) (3HAD140), EC 4.2.1.59
   (R)-3-Hydroxytetradecanoyl-[acyl-carrier protein] -> H2O + trans-Tetradec-2-enoyl-[acyl-carrier protein]  (cytosol)
   Genes: 0000000.0.peg.1758 [g7]

23. enoyl-[acyl-carrier-protein] reductase (NADH) (n-C14:0) (EAR140x), EC 1.3.1.9
   H+ + NADH + trans-Tetradec-2-enoyl-[acyl-carrier protein] -> Myristoyl-ACP (n-C14:0ACP) + NAD+  (cytosol)
   Genes: 0000000.0.peg.1769 [g265]

24. 3-oxoacyl-[acyl-carrier-protein] synthase (n-C16:0) (3OAS160), EC 2.3.1.41
   H+ + Malonyl-[acyl-carrier protein] + Myristoyl-ACP (n-C14:0ACP) -> 3-Oxohexadecanoyl-[acyl-carrier protein] + acyl carrier protein + CO2  (cytosol)
   Genes: 0000000.0.peg.2154 [g12] and 0000000.0.peg.2760 [g13] and 0000000.0.peg.3471 [g14] and 0000000.0.peg.941 [g15]

25. 3-oxoacyl-[acyl-carrier-protein] reductase (n-C16:0) (3OAR160), EC 1.1.1.100
   3-Oxohexadecanoyl-[acyl-carrier protein] + H+ + NADPH <-> R-3-hydroxypalmitoyl-[acyl-carrier protein] + NADP+  (cytosol)
   Genes: 0000000.0.peg.2827 [g9] or 0000000.0.peg.3794 [g10] or 0000000.0.peg.3996 [g11]

26. 3-hydroxyacyl-[acyl-carrier-protein] dehydratase (n-C16:0) (3HAD160), EC 4.2.1.59
   R-3-hydroxypalmitoyl-[acyl-carrier protein] -> H2O + trans-Hexadec-2-enoyl-[acyl-carrier protein]  (cytosol)
   Genes: 0000000.0.peg.1758 [g7]

27. enoyl-[acyl-carrier-protein] reductase (NADH) (n-C16:0) (EAR160x), EC 1.3.1.9
   H+ + NADH + trans-Hexadec-2-enoyl-[acyl-carrier protein] -> NAD+ + Palmitoyl-ACP (n-C16:0ACP)  (cytosol)
   Genes: 0000000.0.peg.1769 [g265]

28. 3-oxoacyl-[acyl-carrier-protein] synthase (n-C18:0) (3OAS180), EC 2.3.1.41
   H+ + Malonyl-[acyl-carrier protein] + Palmitoyl-ACP (n-C16:0ACP) -> 3-Oxooctadecanoyl-[acyl-carrier protein] + acyl carrier protein + CO2  (cytosol)
   Genes: 0000000.0.peg.2154 [g12] and 0000000.0.peg.2760 [g13] and 0000000.0.peg.3471 [g14] and 0000000.0.peg.941 [g15]

29. 3-oxoacyl-[acyl-carrier-protein] reductase (n-C18:0) (3OAR180), EC 1.1.1.100
   3-Oxooctadecanoyl-[acyl-carrier protein] + H+ + NADPH <-> (R)-3-Hydroxyoctadecanoyl-[acyl-carrier protein] + NADP+  (cytosol)
   Genes: 0000000.0.peg.2827 [g9] or 0000000.0.peg.3794 [g10] or 0000000.0.peg.3996 [g11]

30. 3-hydroxyacyl-[acyl-carrier-protein] dehydratase (n-C18:0) (3HAD180), EC 4.2.1.59
   (R)-3-Hydroxyoctadecanoyl-[acyl-carrier protein] -> H2O + trans-octadec-2-enoyl-[acyl-carrier protein]  (cytosol)
   Genes: 0000000.0.peg.1758 [g7]

31. enoyl-[acyl-carrier-protein] reductase (NADH) (n-C18:0) (EAR180x), EC 1.3.1.9
   H+ + NADH + trans-octadec-2-enoyl-[acyl-carrier protein] -> NAD+ + Octadecanoyl-ACP (n-C18:0ACP)  (cytosol)
   Genes: 0000000.0.peg.1769 [g265]

32. acyl-[acyl-carrier-protein] synthetase  (n-C12:0) (AACPS7), EC 6.2.1.20
   acyl carrier protein + ATP + laurate -> AMP + Dodecanoyl-ACP (n-C12:0ACP) + Diphosphate  (cytosol)

33. glucosamine-1-phosphate N-acetyltransferase (G1PACT), EC 2.3.1.157
   Acetyl-CoA + D-Glucosamine 1-phosphate -> N-Acetyl-D-glucosamine 1-phosphate + CoA + H+  (cytosol)
   Genes: 702447.3.peg.867 [g305]

34. UDP-N-acetylglucosamine diphosphorylase (UAGDP), EC 2.7.7.23
   N-Acetyl-D-glucosamine 1-phosphate + H+ + UTP -> Diphosphate + UDP-N-acetyl-alpha-D-glucosamine(2-)  (cytosol)
   Genes: 702447.3.peg.867 [g305]

35. UDP-N-acetylglucosamine:undecaprenylphosphate N-acetylglucosamine -1-phosphate transferase (ACGAMT), EC 2.7.8.33
   UDP-N-acetyl-alpha-D-glucosamine(2-) + Undecaprenyl phosphate -> UMP + Undecaprenyl diphospho N-acetyl-glucosamine  (cytosol)
   Genes: 0000000.0.peg.4244 [g32] or 0000000.0.peg.744 [g33]

36. UDP-N-acetylglucosamine 2-epimerase (UAG2E), EC 5.1.3.14
   UDP-N-acetyl-alpha-D-glucosamine(2-) <-> UDP-N-acetyl-D-mannosamine  (cytosol)
   Genes: 0000000.0.peg.1903 [g734] or 0000000.0.peg.727 [g735]

37. UDP-N-acetylglucosamine-N-acetylmuramyl-(pentapeptide)pyrophosphoryl-undecaprenol N-acetylglucosamine transferase (UAGPT3), EC 2.4.1.227
   UDP-N-acetyl-alpha-D-glucosamine(2-) + Undecaprenyl-diphospho-N-acetylmuramoyl-L-alanyl-D-glutamyl-meso-2,6-diaminopimeloyl-D-alanyl-D-alanine -> H+ + Undecaprenyl-diphospho-N-acetylmuramoyl-(N-acetylglucosamine)-L-ala-D-glu-meso-2,6-diaminopimeloyl-D-ala-D-ala + UDP  (cytosol)
   Genes: 0000000.0.peg.3270 [g742]

38. glucose-1-phosphate thymidylyltransferase (G1PTT), EC 2.7.7.24
   dTTP + D-Glucose 1-phosphate + H+ -> dTDP-glucose(2-) + Diphosphate  (cytosol)
   Genes: 0000000.0.peg.1198 [g307] and 0000000.0.peg.2769 [g308]

39. dTDPglucose 4,6-dehydratase (TDPGDH), EC 4.2.1.46
   dTDP-glucose(2-) -> dTDP-4-dehydro-6-deoxy-alpha-D-glucose(2-) + H2O  (cytosol)
   Genes: (0000000.0.peg.1201 [g701] and 0000000.0.peg.2770 [g702]) or 0000000.0.peg.1209 [g703]

40. dTDP-4-dehydrorhamnose 3,5-epimerase (TDPDRE), EC 5.1.3.13
   dTDP-4-dehydro-6-deoxy-alpha-D-glucose(2-) -> dTDP-4-dehydro-6-deoxy-L-mannose(2-)  (cytosol)
   Genes: 0000000.0.peg.1199 [g696] or 0000000.0.peg.2077 [g697]

41. glutamine-fructose-6-phosphate transaminase (GF6PTA), EC 2.6.1.16
   D-Fructose 6-phosphate + L-glutamine -> D-Glucosamine 6-phosphate + L-glutamate(1-)  (cytosol)
   Genes: 702447.3.peg.901 [g337]

42. phosphoglucosamine mutase (PGAMT), EC 5.4.2.10
   D-Glucosamine 1-phosphate <-> D-Glucosamine 6-phosphate  (cytosol)
   Genes: 702447.3.peg.423 [g593]

43. glutamate racemase (GLUR), EC 5.1.1.3
   D-Glutamate <-> L-glutamate(1-)  (cytosol)
   Genes: 702447.3.peg.1303 [g357]

44. mannose-1-phosphate guanylyltransferase (GDP) (MAN1PT2), EC 2.7.7.22
   GDP + H+ + D-Mannose 1-phosphate -> GDP-alpha-D-mannose(2-) + phosphate  (cytosol)
   Genes: 0000000.0.peg.3818 [g488] or 0000000.0.peg.905 [g489]

45. myo-inositol 1-phosphatase (MI1PP), EC 3.1.3.25
   H2O + 1D-myo-inositol 1-phosphate(2-) -> myo-inositol + phosphate  (cytosol)
   Genes: 0000000.0.peg.1095 [g510]

46. UDP-N-acetylenolpyruvoylglucosamine reductase (UAPGR), EC 1.1.1.158
   H+ + NADPH + UDP-N-acetyl-3-O-(1-carboxyvinyl)-D-glucosamine -> NADP+ + UDP-N-acetylmuramate  (cytosol)
   Genes: 0000000.0.peg.4787 [g745]

47. UDP-N-acetylmuramoyl-L-alanine synthetase (UAMAS), EC 6.3.2.8
   L-alanine + ATP + UDP-N-acetylmuramate -> ADP + H+ + phosphate + UDP-N-acetylmuramoyl-L-alanine  (cytosol)
   Genes: 0000000.0.peg.3269 [g744]

48. UDP-N-acetylmuramoyl-L-alanyl-D-glutamate synthetase (UAMAGS), EC 6.3.2.9
   ATP + D-Glutamate + UDP-N-acetylmuramoyl-L-alanine -> ADP + H+ + phosphate + UDP-N-acetylmuramoyl-L-alanyl-D-glutamate  (cytosol)
   Genes: 0000000.0.peg.3272 [g743]

49. UDP-N-acetylmuramoyl-L-alanyl-D-glutamyl-meso-2,6-diaminopimelate synthetase (UAAGDS), EC 6.3.2.13
   meso-2,6-Diaminoheptanedioate + ATP + UDP-N-acetylmuramoyl-L-alanyl-D-glutamate -> ADP + H+ + phosphate + UDP-N-acetylmuramoyl-L-alanyl-D-gamma-glutamyl-meso-2,6-diaminopimelate  (cytosol)
   Genes: 0000000.0.peg.3274 [g732]

50. UDP-N-acetylmuramoyl-L-alanyl-D-glutamyl-meso-2,6-diaminopimeloyl-D-alanyl-D-alanine synthetase (UGMDDS), EC 6.3.2.15
   D-Alanyl-D-alanine + ATP + UDP-N-acetylmuramoyl-L-alanyl-D-gamma-glutamyl-meso-2,6-diaminopimelate -> ADP + H+ + phosphate + UDP-N-acetylmuramoyl-L-alanyl-D-glutamyl-meso-2,6-diaminopimeloyl-D-alanyl-D-alanine  (cytosol)
   Genes: 0000000.0.peg.2377 [g751] or 0000000.0.peg.685 [g752]

51. phospho-N-acetylmuramoyl-pentapeptide-transferase (meso-2,6-diaminopimelate) (PAPPT3), EC 2.7.8.13
   Undecaprenyl phosphate + UDP-N-acetylmuramoyl-L-alanyl-D-glutamyl-meso-2,6-diaminopimeloyl-D-alanyl-D-alanine -> Undecaprenyl-diphospho-N-acetylmuramoyl-L-alanyl-D-glutamyl-meso-2,6-diaminopimeloyl-D-alanyl-D-alanine + UMP  (cytosol)
   Genes: 0000000.0.peg.3273 [g573]

52. undecaprenyl-diphosphatase (UDCPDP), EC 3.6.1.27
   H2O + Undecaprenyl diphosphate -> H+ + phosphate + Undecaprenyl phosphate  (cytosol)
   Genes: 0000000.0.peg.4304 [g746]

53. UDPgalactopyranose mutase (UDPGALM), EC 5.4.99.9
   UDP-D-galactose(2-) -> UDP-D-galacto-1,4-furanose  (cytosol)
   Genes: 0000000.0.peg.2615 [g747] and 0000000.0.peg.4806 [g748]